Agrobacterium tumefaciens str. C58 SEED model (migp11/consistency-analysis): Fatty Acid Biosynthesis FASII
Organism: Agrobacterium fabrum str. C58
40 reactions and 20 genes.

- (R)-3-Hydroxydecanoyl-[acyl-carrier protein] <-> H2O + (2E)-Decenoyl-[acp] in the cytosol. (3R)-3-Hydroxybutanoyl-[acyl-carrier-protein] hydro-lyase (EC 2.3.1.85), encoded by (peg.1724) or (peg.918).
- NADPH + H+ + (2E)-Decenoyl-[acp] -> NADP + Decanoyl-ACP in the cytosol. Decanoyl-[acyl-carrier protein]:malonyl-CoA (EC 1.3.1.10), encoded by (peg.4670) or (peg.4956) or (peg.5178).
- H+ + Decanoyl-ACP + Malonyl-acyl-carrierprotein- -> CO2 + 3-oxododecanoyl-acp + ACP in the cytosol. Decanoyl-[acyl-carrier protein]:malonyl-[acyl-carrier-protein] (EC 2.3.1.41), encoded by (peg.2333 and peg.2478) or (peg.2478 and peg.2645) or (peg.917).
- NADP + D-3-Hydroxydodecanoyl-[acp] <-> NADPH + H+ + 3-oxododecanoyl-acp in the cytosol. (3R)-3-Hydroxydodecanoyl-[acyl-carrier-protein]:NADP+ oxidoreductase (EC 1.1.1.100), encoded by (peg.2331) or (peg.3981) or (peg.4754).
- Acetyl-CoA + ACP <-> CoA + Acetyl-ACP in the cytosol. acetyl-CoA:[acyl-carrier-protein] S-acetyltransferase (EC 2.3.1.38), encoded by (peg.2333 and peg.2478) or (peg.2478 and peg.2645).
- H+ + Malonyl-acyl-carrierprotein- + Acetyl-ACP -> CO2 + Acetoacetyl-ACP + ACP in the cytosol. Acyl-[acyl-carrier-protein]:malonyl-[acyl-carrier-protein] (EC 2.3.1.41), encoded by (peg.2333 and peg.2478) or (peg.2478 and peg.2645) or (peg.917).
- NADP + (R)-3-Hydroxybutanoyl-[acyl-carrier protein] <-> NADPH + H+ + Acetoacetyl-ACP in the cytosol. (3R)-3-Hydroxybutanoyl-[acyl-carrier protein]:NADP+ oxidoreductase (EC 1.1.1.100), encoded by (peg.2331) or (peg.3981) or (peg.4754).
- CoA + apo-ACP <-> Adenosine 3-5-bisphosphate + ACP in the cytosol. CoA:apo-[acyl-carrier-protein] pantetheinephosphotransferase (EC 2.7.8.7), encoded by peg.2133.
- Malonyl-CoA + ACP <-> CoA + Malonyl-acyl-carrierprotein- in the cytosol. malonyl-ACP:[acyl-carrier-protein] transferase (EC 2.3.1.0), encoded by peg.2194.
- H+ + Butyryl-ACP + Malonyl-acyl-carrierprotein- -> CO2 + 3-Oxohexanoyl-[acp] + ACP in the cytosol. butyryl-[acyl-carrier protein]:malonyl-[acyl-carrier-protein] (EC 2.3.1.41), encoded by (peg.2333 and peg.2478) or (peg.2478 and peg.2645) or (peg.917).
- NADP + D-3-Hydroxyhexanoyl-[acp] <-> NADPH + H+ + 3-Oxohexanoyl-[acp] in the cytosol. (3R)-3-Hydroxyhexanoyl-[acyl-carrier-protein]:NADP+ oxidoreductase (EC 1.1.1.100), encoded by (peg.2331) or (peg.3981) or (peg.4754).
- H+ + Myristoyl-ACP + Malonyl-acyl-carrierprotein- -> CO2 + 3-oxohexadecanoyl-acp + ACP in the cytosol. Tetradecanoyl-[acyl-carrier protein]:malonyl-[acyl-carrier-protein] (EC 2.3.1.41), encoded by (peg.2333 and peg.2478) or (peg.2478 and peg.2645) or (peg.917).
- NADP + R-3-hydroxypalmitoyl-acyl-carrierprotein- <-> NADPH + H+ + 3-oxohexadecanoyl-acp in the cytosol. (3R)-3-Hydroxypalmitoyl-[acyl-carrier-protein]:NADP+ oxidoreductase (EC 1.1.1.100), encoded by (peg.2331) or (peg.3981) or (peg.4754).
- H+ + Hexanoyl-ACP + Malonyl-acyl-carrierprotein- -> CO2 + 3-oxooctanoyl-acp + ACP in the cytosol. hexanoyl-[acyl-carrier protein]:malonyl-[acyl-carrier-protein] (EC 2.3.1.41), encoded by (peg.2333 and peg.2478) or (peg.2478 and peg.2645) or (peg.917).
- NADP + (R)-3-Hydroxyoctanoyl-[acyl-carrier protein] <-> NADPH + H+ + 3-oxooctanoyl-acp in the cytosol. (3R)-3-Hydroxyoctanoyl-[acyl-carrier-protein]:NADP+ oxidoreductase (EC 1.1.1.100), encoded by (peg.2331) or (peg.3981) or (peg.4754).
- H+ + Dodecanoyl-ACP + Malonyl-acyl-carrierprotein- -> CO2 + 3-oxotetradecanoyl-acp + ACP in the cytosol. dodecanoyl-[acyl-carrier-protein]:malonyl-[acyl-carrier-protein] (EC 2.3.1.41), encoded by (peg.2333 and peg.2478) or (peg.2478 and peg.2645) or (peg.917).
- NADP + HMA <-> NADPH + H+ + 3-oxotetradecanoyl-acp in the cytosol. (3R)-3-Hydroxytetradecanoyl-[acyl-carrier-protein]:NADP+ (EC 1.1.1.100), encoded by (peg.2331) or (peg.3981) or (peg.4754).
- H+ + Octanoyl-ACP + Malonyl-acyl-carrierprotein- -> CO2 + 3-oxodecanoyl-acp + ACP in the cytosol. Octanoyl-[acyl-carrier protein]:malonyl-[acyl-carrier-protein] (EC 2.3.1.41), encoded by (peg.2333 and peg.2478) or (peg.2478 and peg.2645) or (peg.917).
- NADP + (R)-3-Hydroxydecanoyl-[acyl-carrier protein] <-> NADPH + H+ + 3-oxodecanoyl-acp in the cytosol. (3R)-3-Hydroxydecanoyl-[acyl-carrier-protein]:NADP+ oxidoreductase (EC 1.1.1.100), encoded by (peg.2331) or (peg.3981) or (peg.4754).
- NADH + H+ + (2E)-Decenoyl-[acp] -> NAD + Decanoyl-ACP in the cytosol. Decanoyl-[acyl-carrier protein]:malonyl-CoA (EC 1.3.1.9), encoded by (peg.1118) or (peg.916).
- D-3-Hydroxyhexanoyl-[acp] <-> H2O + (2E)-Hexenoyl-[acp] in the cytosol. (3R)-3-Hydroxybutanoyl-[acyl-carrier-protein] hydro-lyase (EC 2.3.1.85), encoded by (peg.1724) or (peg.918).
- NADPH + H+ + (2E)-Hexenoyl-[acp] -> NADP + Hexanoyl-ACP in the cytosol. Hexanoyl-[acyl-carrier protein]:oxoacyl- and enoyl-reducing and (EC 1.3.1.10), encoded by (peg.4670) or (peg.4956) or (peg.5178).
- NADH + H+ + (2E)-Hexenoyl-[acp] -> NAD + Hexanoyl-ACP in the cytosol. Hexanoyl-[acyl-carrier protein]:malonyl-CoA (EC 1.3.1.9), encoded by (peg.1118) or (peg.916).
- HMA <-> H2O + (2E)-Tetradecenoyl-[acp] in the cytosol. (3R)-3-Hydroxypalmitoyl-[acyl-carrier-protein] hydro-lyase (EC 2.3.1.85), encoded by (peg.1724) or (peg.918).
- NADH + H+ + (2E)-Tetradecenoyl-[acp] -> NAD + Myristoyl-ACP in the cytosol. Tetradecanoyl-[acyl-carrier protein]:malonyl-CoA (EC 1.3.1.9), encoded by (peg.1118) or (peg.916).
- NADPH + H+ + (2E)-Tetradecenoyl-[acp] -> NADP + Myristoyl-ACP in the cytosol. Tetradecanoyl-[acyl-carrier protein]:malonyl-CoA (EC 1.3.1.10), encoded by (peg.4670) or (peg.4956) or (peg.5178).
- (R)-3-Hydroxyoctanoyl-[acyl-carrier protein] <-> H2O + (2E)-Octenoyl-[acp] in the cytosol. (3R)-3-Hydroxybutanoyl-[acyl-carrier-protein] hydro-lyase (EC 2.3.1.85), encoded by (peg.1724) or (peg.918).
- NADPH + H+ + (2E)-Octenoyl-[acp] -> NADP + Octanoyl-ACP in the cytosol. Octanoyl-[acyl-carrier protein]:malonyl-CoA (EC 1.3.1.10), encoded by (peg.4670) or (peg.4956) or (peg.5178).
- NADH + H+ + (2E)-Octenoyl-[acp] -> NAD + Octanoyl-ACP in the cytosol. Octanoyl-[acyl-carrier protein]:malonyl-CoA (EC 1.3.1.9), encoded by (peg.1118) or (peg.916).
- R-3-hydroxypalmitoyl-acyl-carrierprotein- <-> H2O + (2E)-Hexadecenoyl-[acp] in the cytosol. (3R)-3-Hydroxypalmitoyl-[acyl-carrier-protein] hydro-lyase (EC 2.3.1.85), encoded by (peg.1724) or (peg.918).
- NADH + H+ + (2E)-Hexadecenoyl-[acp] -> NAD + hexadecanoyl-acp in the cytosol. Hexadecanoyl-[acyl-carrier protein]:malonyl-CoA (EC 1.3.1.9), encoded by (peg.1118) or (peg.916).
- NADPH + H+ + (2E)-Hexadecenoyl-[acp] -> NADP + hexadecanoyl-acp in the cytosol. Hexadecanoyl-[acyl-carrier protein:malonyl-CoA (EC 1.3.1.10), encoded by (peg.4670) or (peg.4956) or (peg.5178).
- (R)-3-Hydroxybutanoyl-[acyl-carrier protein] <-> H2O + But-2-enoyl-[acyl-carrier protein] in the cytosol. (3R)-3-Hydroxybutanoyl-[acyl-carrier-protein] hydro-lyase (EC 4.2.1.58), encoded by (peg.1724) or (peg.918).
- NADH + H+ + But-2-enoyl-[acyl-carrier protein] -> NAD + Butyryl-ACP in the cytosol. Butyryl-[acyl-carrier protein]:malonyl-CoA (EC 1.3.1.9), encoded by (peg.1118) or (peg.916).
- NADPH + H+ + But-2-enoyl-[acyl-carrier protein] -> NADP + Butyryl-ACP in the cytosol. Butyryl-[acyl-carrier protein]:malonyl-CoA (EC 1.3.1.10), encoded by (peg.4670) or (peg.4956) or (peg.5178).
- D-3-Hydroxydodecanoyl-[acp] <-> H2O + (2E)-Dodecenoyl-[acp] in the cytosol. (3R)-3-Hydroxybutanoyl-[acyl-carrier-protein] hydro-lyase (EC 2.3.1.85), encoded by (peg.1724) or (peg.918).
- NADH + H+ + (2E)-Dodecenoyl-[acp] -> NAD + Dodecanoyl-ACP in the cytosol. Dodecanoyl-[acyl-carrier protein]:malonyl-CoA (EC 1.3.1.9), encoded by (peg.1118) or (peg.916).
- NADPH + H+ + (2E)-Dodecenoyl-[acp] -> NADP + Dodecanoyl-ACP in the cytosol. Dodecanoyl-[acyl-carrier protein]: malonyl-CoA (EC 1.3.1.10), encoded by (peg.4670) or (peg.4956) or (peg.5178).
- Acetyl-CoA + Carboxybiotin-carboxyl-carrier protein <-> Malonyl-CoA + Holo-[carboxylase] in the cytosol. Acetyl-CoA:carbon-dioxide ligase (ADP-forming) (EC 6.4.1.2), encoded by peg.4202 and peg.620.
- ATP + H2CO3 + Holo-[carboxylase] <-> ADP + Phosphate + H+ + Carboxybiotin-carboxyl-carrier protein in the cytosol. biotin-carboxyl-carrier-protein:carbon-dioxide ligase (ADP-forming) (EC 6.3.4.14), encoded by peg.1664 and peg.569.